One subsystem of AGORA2 Salmonella enterica subsp enterica serovar Agona str 56 O 08, a genome-scale metabolic model of Salmonella enterica subsp enterica serovar Agona str 56 O 08, version 2.01: 16 reactions and 21 genes.

- 2-Deoxy-5-hydroxymethylcytidine-5-diphosphate + ATP <=> 2-Deoxy-5-hydroxymethylcytidine-5-triphosphate + ADP in the cytosol. ATP:2-deoxy-5-hydroxymethylcytidine-5-diphosphate phosphotransferase, encoded by WP_000963846.1.
- cytosine + H2O + H+ => Ammonium + uracil in the cytosol. Cytosine Deaminase (EC 3.5.4.1), encoded by SA56_RS13480 or WP_001180680.1. Rhea 20608; KEGG R00974; MetaNetX MNXR96927.
- phosphate + Uridine <=> alpha-D-Ribose 1-phosphate + uracil in the cytosol. Pyrimidine-Nucleoside Phosphorylase (Uracil) (EC 2.4.2.2, 2.4.2.3), encoded by WP_001182428.1 or WP_000045169.1 or SA56_RS24805. Rhea 24391; KEGG R01876; MetaNetX MNXR103377.
- dCTP + 2 H2O => dUMP + Ammonium + Diphosphate in the cytosol. dCTP aminohydrolase (dUMP-forming), encoded by WP_000553527.1 or SA56_RS21160. MetaNetX MNXR93919.
- dUMP + H2O => Deoxyuridine + phosphate in the cytosol. 5-Nucleotidase (dUMP) (EC 3.1.3.5, 3.1.3.89), encoded by (SA56_RS23505 or SA56_RS08845 or SA56_RS15305) or SA56_RS10165. Rhea 29358; KEGG R02102; MetaNetX MNXR102028.
- 5,6-dihydrouracil + H2O => N-carbamoyl-beta-alaninate + H+ in the cytosol. Dihydropyrimidinase (5, 6-Dihydrouracil) (EC 3.5.2.2), encoded by SA56_RS14425. Rhea 16124; KEGG R02269; MetaNetX MNXR97432.
- 5,6-dihydrothymine + H2O => 3-Ureidoisobutyrate + H+ in the cytosol. Dihydropyrimidinase (Dihydrothymine) (EC 3.5.2.2), encoded by SA56_RS14425. MetaNetX MNXR97433.
- dUTP + H2O => dUMP + H+ + Diphosphate in the cytosol. DUTP Diphosphatase (EC 3.6.1.-, 3.6.1.23, 3.6.1.9), encoded by (SA56_RS24420 or WP_000976078.1) or (WP_001281933.1 or SA56_RS14075 or WP_001747665.1). Rhea 10251; KEGG R02100; MetaNetX MNXR97822.
- 5-Methylcytosine + H2O + H+ => Ammonium + Thymine in the cytosol. 5-Methylcytosine aminohydrolase (EC 3.5.4.1), encoded by SA56_RS13480 or WP_001180680.1. MetaNetX MNXR83288.
- phosphate + Thymidine <=> 2-Deoxy-D-ribose 1-phosphate + Thymine in the cytosol. Thymidine Phosphorylase (EC 2.4.2.2, 2.4.2.4), encoded by SA56_RS15620 or WP_000477840.1. KEGG R01570; MetaNetX MNXR104887.
- H2O + UMP => phosphate + Uridine in the cytosol. 5-Nucleotidase (UMP) (EC 3.1.3.5), encoded by SA56_RS08845 or SA56_RS23505 or SA56_RS15305. Rhea 29362; KEGG R00963; MetaNetX MNXR102032.
- dCMP + H2O => Deoxycytidine + phosphate in the cytosol. 5-Nucleotidase (dCMP) (EC 3.1.3.5, 3.1.3.89), encoded by SA56_RS08845 or SA56_RS23505 or SA56_RS15305. Rhea 29366; KEGG R01664; MetaNetX MNXR102033.
- Deoxycytidine + H2O + H+ => Deoxyuridine + Ammonium in the cytosol. Deoxycytidine Deaminase (EC 3.5.4.5), encoded by (SA56_RS21160 or WP_000553527.1) or SA56_RS09080. Rhea 13436; KEGG R02485; MetaNetX MNXR97207.
- CMP + H2O => Cytidine + phosphate in the cytosol. 5-Nucleotidase (CMP) (EC 3.1.3.5, 3.1.3.91), encoded by SA56_RS15305 or SA56_RS08845 or SA56_RS23505. Rhea 29370; KEGG R00511; MetaNetX MNXR102034.
- Cytidine + H2O + H+ => Ammonium + Uridine in the cytosol. Cytidine Deaminase (EC 3.5.4.5), encoded by (WP_000553527.1 or SA56_RS21160) or SA56_RS09080. Rhea 16072; KEGG R01878; MetaNetX MNXR97039.
- dTMP + H2O => phosphate + Thymidine in the cytosol. 5-Nucleotidase (dTMP) (EC 3.1.3.35, 3.1.3.5, 3.1.3.89), encoded by SA56_RS15305 or SA56_RS23505 or SA56_RS08845. Rhea 11083; KEGG R01569; MetaNetX MNXR102035.

Subsystem: Pyrimidine catabolism